One subsystem of AGORA2 Dietzia cinnamea NBRC 102147, a genome-scale metabolic model of Dietzia cinnamea NBRC 102147, version 2.01: 7 reactions and 7 genes.

1. Erythrose 4-phosphate dehydrogenase, EC 1.2.1.72
   D-Erythrose 4-phosphate + H2O + NAD+ <-> 4-Phospho-D-erythronate + 2 H+ + NADH  (cytosol)
   Genes: DCI01S_RS07485
   MetaNetX MNXR1822

2. Pyridoxine 5-Phosphate Oxidase, EC 1.4.3.5
   O2 + Pyridoxine 5-phosphate -> Hydrogen peroxide + Pyridoxal 5-phosphate  (cytosol)
   Genes: DCI01S_RS15110 or DCI01S_RS08830
   MetaNetX MNXR4138

3. pyridoxine 5-phosphate oxidase (anaerboic, EC 1.4.3.5
   NAD+ + Pyridoxine 5-phosphate -> H+ + NADH + Pyridoxal 5-phosphate  (cytosol)

4. Pyridoxine biosynthesis glutamine amidotransferase, EC 2.4.2.-
   Glyceraldehyde 3-phosphate + L-glutamine + D-ribulose 5-phosphate(2-) -> L-glutamate + 3 H2O + H+ + phosphate + Pyridoxal 5-phosphate  (cytosol)
   Genes: DCI01S_RS07750 or DCI01S_RS07760
   MetaNetX MNXR79873

5. O-Phospho-4-hydroxy-L-threonine:2-oxoglutarate aminotransferase, EC 2.6.1.52
   L-glutamate + 2-Oxo-3-hydroxy-4-phosphobutanoate <-> 2-Oxoglutarate + O-Phospho-4-hydroxy-L-threonine  (cytosol)
   Genes: DCI01S_RS15115
   MetaNetX MNXR32039

6. 4-Hydroxy-L-threonine synthase, EC 4.2.3.1
   H2O + O-Phospho-4-hydroxy-L-threonine -> 4-Hydroxy-L-threonine + phosphate  (cytosol)
   Genes: DCI01S_RS01755
   MetaNetX MNXR239

7. Pyridoxamine 5-Phosphate Oxidase, EC 1.4.3.5
   H2O + O2 + Pyridoxamine 5-phosphate -> Hydrogen peroxide + Ammonium + Pyridoxal 5-phosphate  (cytosol)
   Genes: DCI01S_RS15110 or DCI01S_RS08830
   MetaNetX MNXR84084

Subsystem: Vitamin B6 metabolism